AGORA2 Blautia nov ERR2221260: Histidine metabolism
Organism: Blautia nov ERR2221260
11 reactions and 12 genes.

1. ATP phosphoribosyltransferase, EC 2.4.2.17
   ATP + 5-Phospho-alpha-D-ribose 1-diphosphate -> Diphosphate + 1-(5-Phosphoribosyl)-ATP  (cytosol)
   Genes: ERR2221260.contigs.RAST.CDS.3277 or (unknown gene and ERR2221260.contigs.RAST.CDS.3276)
   MetaNetX MNXR68424

2. phosphoribosyl-ATP pyrophosphatase, EC 3.6.1.31
   H2O + 1-(5-Phosphoribosyl)-ATP -> H+ + Diphosphate + 1-(5-Phosphoribosyl)-AMP  (cytosol)
   Genes: ERR2221260.contigs.RAST.CDS.3280 and ERR2221260.contigs.RAST.CDS.3280
   MetaNetX MNXR4426

3. phosphoribosyl-AMP cyclohydrolase, EC 3.5.4.19
   H2O + 1-(5-Phosphoribosyl)-AMP -> 1-(5-Phosphoribosyl)-5-[(5-phosphoribosylamino)methylideneamino]imidazole-4-carboxamide  (cytosol)
   Genes: ERR2221260.contigs.RAST.CDS.3280 and ERR2221260.contigs.RAST.CDS.3280
   MetaNetX MNXR4424

4. 1-(5-phosphoribosyl)-5-[(5-phosphoribosylamino)methylideneamino)imidazole-4-carboxamide isomerase, EC 5.3.1.16
   1-(5-Phosphoribosyl)-5-[(5-phosphoribosylamino)methylideneamino]imidazole-4-carboxamide <-> 5-[(5-phospho-1-deoxyribulos-1-ylamino)methylideneamino]-1-(5-phosphoribosyl)imidazole-4-carboxamide  (cytosol)
   Genes: ERR2221260.contigs.RAST.CDS.3280 or ERR2221260.contigs.RAST.CDS.1902
   MetaNetX MNXR4439

5. Imidazole-glycerol-3-phosphate synthase, EC 2.4.2.-
   L-glutamine + 5-[(5-phospho-1-deoxyribulos-1-ylamino)methylideneamino]-1-(5-phosphoribosyl)imidazole-4-carboxamide -> 5-Amino-1-(5-Phospho-D-ribosyl)imidazole-4-carboxamide + D-erythro-1-(Imidazol-4-yl)glycerol 3-phosphate + L-glutamate + H+  (cytosol)
   Genes: ERR2221260.contigs.RAST.CDS.2878 and ERR2221260.contigs.RAST.CDS.2877
   MetaNetX MNXR31741

6. imidazoleglycerol-phosphate dehydratase, EC 4.2.1.19
   D-erythro-1-(Imidazol-4-yl)glycerol 3-phosphate -> H2O + 3-(Imidazol-4-yl)-2-oxopropyl phosphate  (cytosol)
   Genes: ERR2221260.contigs.RAST.CDS.3279
   MetaNetX MNXR3090

7. Histidinol-phosphate aminotransferase (EC 2.6.1.9)
   2-Oxoglutarate + L-Histidinol phosphate <-> L-glutamate + 3-(Imidazol-4-yl)-2-oxopropyl phosphate  (cytosol)
   Genes: unknown gene and ERR2221260.contigs.RAST.CDS.1435
   MetaNetX MNXR31722

8. histidinol-phosphatase, EC 3.1.3.15
   H2O + L-Histidinol phosphate -> L-Histidinol + phosphate  (cytosol)
   Genes: ERR2221260.contigs.RAST.CDS.1602
   MetaNetX MNXR2969

9. L-histidinol:NAD+ oxidoreductase
   L-Histidinol + NAD+ <-> H+ + L-Histidinal + NADH  (cytosol)
   Genes: ERR2221260.contigs.RAST.CDS.3278
   MetaNetX MNXR58251

10. L-histidinal:NAD+ oxidoreductase
   H2O + L-Histidinal + NAD+ -> 2 H+ + L-histidine + NADH  (cytosol)
   Genes: ERR2221260.contigs.RAST.CDS.3278
   MetaNetX MNXR59227

11. Imidazole Acetaldeyde Dehydrogenase, EC 1.2.1.3
   H2O + imidazole-4-acetaldehyde + NAD+ -> 2 H+ + imidazol-4-ylacetate + NADH  (cytosol)
   Genes: ERR2221260.contigs.RAST.CDS.788 or ERR2221260.contigs.RAST.CDS.2621
   Rhea 31062; KEGG R04065; MetaNetX MNXR95745